# Taurine and hypotaurine metabolism - Helicobacter pylori Cuz20
KEGG pathway hpu00430
Organism: Helicobacter pylori Cuz20 (Prokaryotes > Bacteria > Campylobacterota > Helicobacter)
Derived from the reference map by orthology, which does not show that the pathway is active here.
Class: Metabolism > Metabolism of other amino acids

Reactions
- Acetyl-CoA <=> Acetyl phosphate. Acetyl-CoA + Orthophosphate <=> CoA + Acetyl phosphate (R00230, EC 2.3.1.8). Catalysed by phosphate acetyltransferase: HPCU_04770.
- Taurine => 5-L-Glutamyl-taurine. (5-L-Glutamyl)-peptide + Taurine <=> Peptide + 5-L-Glutamyl-taurine (R01687, EC 2.3.2.2). Catalysed by gamma-glutamyltranspeptidase / glutathione hydrolase: HPCU_05670.
- L-Alanine <=> Pyruvate. L-Alanine + NAD+ + H2O <=> Pyruvate + Ammonia + NADH + H+ (R00396, EC 1.4.1.1). Catalysed by alanine dehydrogenase: HPCU_07755.
